A KEGG organism pathway
Organism: Burkholderia mallei 2002734299 (Prokaryotes > Bacteria > Betaproteobacteria > Burkholderia)
Projected from a reference pathway through KEGG orthologs, so not all of it need apply to this organism.

## Reaction sequence 1
1) 3-Phospho-D-glycerate => 3-Phosphonooxypyruvate. 3-Phospho-D-glycerate + NAD+ <=> 3-Phosphonooxypyruvate + NADH + H+ (R01513, EC 1.1.1.95). Catalysed by D-3-phosphoglycerate dehydrogenase / 2-oxoglutarate reductase: BM45_466.
2) 3-Phosphonooxypyruvate => O-Phospho-L-serine. O-Phospho-L-serine + 2-Oxoglutarate <=> 3-Phosphonooxypyruvate + L-Glutamate (R04173, EC 2.6.1.52). Catalysed by phosphoserine aminotransferase: serC (BM45_2362), BM45_1298.
3) O-Phospho-L-serine => L-Serine. O-Phospho-L-serine + H2O <=> L-Serine + Orthophosphate (R00582, EC 3.1.3.3). Catalysed by phosphoserine phosphatase: serB (BM45_1584).

## Reaction sequence 2 (genes listed for only part of it)
1) Formaldehyde => Glycerone. Reaction R01440. No gene is listed for this step.
2) Glycerone => Glycerone phosphate. Reaction R01011. No gene is listed for this step.
3) Glycerone phosphate <=> D-Fructose 1,6-bisphosphate. D-Fructose 1,6-bisphosphate <=> Glycerone phosphate + D-Glyceraldehyde 3-phosphate (R01068, EC 4.1.2.13). Catalysed by fructose-bisphosphate aldolase, class II: fba (BM45_614).
4) D-Fructose 1,6-bisphosphate => D-Fructose 6-phosphate. D-Fructose 1,6-bisphosphate + H2O <=> D-Fructose 6-phosphate + Orthophosphate (R00762, EC 3.1.3.11). Catalysed by fructose-1,6-bisphosphatase I: BM45_2392.

## Further reactions
- Glycine => L-Serine. 5,10-Methylenetetrahydrofolate + Glycine + H2O <=> Tetrahydrofolate + L-Serine (R00945, EC 2.1.2.1). Catalysed by glycine hydroxymethyltransferase: BM45_837, glyA2 (BM45_4791).
- 2-Phospho-D-glycerate <=> Phosphoenolpyruvate. 2-Phospho-D-glycerate <=> Phosphoenolpyruvate + H2O (R00658, EC 4.2.1.11). Catalysed by enolase 1/2/3: eno (BM45_1243).
- Phosphoenolpyruvate => Oxaloacetate. Orthophosphate + Oxaloacetate <=> H2O + Phosphoenolpyruvate + CO2 (R00345, EC 4.1.1.31). Catalysed by phosphoenolpyruvate carboxylase: BM45_1136.
- Oxaloacetate => (S)-Malate. (S)-Malate + NAD+ <=> Oxaloacetate + NADH + H+ (R00342, EC 1.1.1.37). Catalysed by malate dehydrogenase: mdh (BM45_4101).
- Acetate <=> Acetyl-CoA. ATP + Acetate + CoA <=> AMP + Diphosphate + Acetyl-CoA (R00235, EC 6.2.1.1). Catalysed by acetyl-CoA synthetase: BM45_1999, acs (BM45_4724).
- (2R)-3-Sulfolactate => 3-Sulfopyruvate. (2R)-3-Sulfolactate + NAD+ <=> 3-Sulfopyruvate + NADH + H+ (R07136, EC 1.1.1.37). Catalysed by malate dehydrogenase: mdh.
- L-Serine => 5,10-Methylenetetrahydromethanopterin. L-Serine + 5,6,7,8-Tetrahydromethanopterin <=> 5,10-Methylenetetrahydromethanopterin + Glycine + H2O (R09099, EC 2.1.2.1). Catalysed by glycine hydroxymethyltransferase: BM45_837, glyA2.
- 2-Phospho-D-glycerate <=> 3-Phospho-D-glycerate (R01518, EC 5.4.2.11). Catalysed by 2,3-bisphosphoglycerate-dependent phosphoglycerate mutase: gpmA (BM45_2788); 2,3-bisphosphoglycerate-dependent phosphoglycerate mutase: BM45_2518.
- Formate => CO2. Formate + NAD+ <=> H+ + CO2 + NADH (R00519, EC 1.17.1.9). Catalysed by formate dehydrogenase major subunit: BM45_2375, BM45_4037; formate dehydrogenase iron-sulfur subunit: BM45_2374, fdxH (BM45_4034); formate dehydrogenase subunit gamma: BM45_2373, BM45_4033.
- Pyruvate => Phosphoenolpyruvate. ATP + Pyruvate + H2O <=> AMP + Phosphoenolpyruvate + Orthophosphate (R00199, EC 2.7.9.2). Catalysed by pyruvate, water dikinase: ppsA (BM45_1380).
- Formaldehyde => Formate. Formaldehyde + NAD+ + H2O <=> Formate + NADH + H+ (R00604, EC 1.2.1.46). Catalysed by glutathione-independent formaldehyde dehydrogenase: fdhA (BM45_4789).
- S-(Hydroxymethyl)glutathione => S-Formylglutathione. S-(Hydroxymethyl)glutathione + NAD+ <=> S-Formylglutathione + NADH + H+ (R06983, EC 1.1.1.284). Catalysed by S-(hydroxymethyl)glutathione dehydrogenase / alcohol dehydrogenase: BM45_642.
- S-Formylglutathione => Formate. S-Formylglutathione + H2O <=> Formate + Glutathione (R00527, EC 3.1.2.12). Catalysed by S-formylglutathione hydrolase: fghA (BM45_643).

## Compounds on the reference map, across all species
CO2; Pyruvate; Acetyl-CoA; Acetate; Oxaloacetate; Glycine; Glyoxylate; Formate; L-Serine; Formaldehyde; Phosphoenolpyruvate; L-Tyrosine; D-Fructose 6-phosphate; Tetrahydrofolate; Glycerone phosphate; D-Glyceraldehyde 3-phosphate; Methanol; 5,10-Methylenetetrahydrofolate; (S)-Malate; Hydroxypyruvate; Glycerone; 3-Phospho-D-glycerate; D-Ribulose 5-phosphate; Methylamine; Acetyl phosphate; D-Xylulose 5-phosphate; CO; D-Glycerate; 2-Oxoadipate; D-Fructose 1,6-bisphosphate; Tyramine; Dimethylamine; Trimethylamine; Sulfoacetaldehyde; 2-Phospho-D-glycerate; Methanofuran; Coenzyme F420; Formylmethanofuran; O-Phospho-L-serine; S-Formylglutathione; N-Methyl-L-glutamate; Reduced coenzyme F420; Trimethylamine N-oxide; 5,6,7,8-Tetrahydromethanopterin; 5-Formyl-5,6,7,8-tetrahydromethanopterin; Methane; 3-Phosphonooxypyruvate; Coenzyme M; 2-(Methylthio)ethanesulfonate; 5,10-Methenyltetrahydromethanopterin; L-Malyl-CoA; 5,10-Methylenetetrahydromethanopterin; 5-Methyl-5,6,7,8-tetrahydromethanopterin; Coenzyme B; 5-Amino-6-(1-D-ribitylamino)uracil; Coenzyme M 7-mercaptoheptanoylthreonine-phosphate heterodisulfide; 3-Sulfopyruvate; D-arabino-Hex-3-ulose 6-phosphate; (2R)-O-Phospho-3-sulfolactate; (2R)-3-Sulfolactate; S-(Hydroxymethyl)glutathione; (R)-(Homo)2-citrate; 2-Oxopimelate; 2-Oxosuberate; 7-Oxoheptanoic acid; 7-Mercaptoheptanoic acid; 7-Mercaptoheptanoylthreonine; (-)-threo-Iso(homo)2-citrate; (R)-(Homo)3-citrate; (-)-threo-Iso(homo)3-citrate; 5-Methyl-H4SPT; Tetrahydrosarcinapterin; Coenzyme F420-3; Coenzyme F420-1; Coenzyme F420-0; 7,8-Didemethyl-8-hydroxy-5-deazariboflavin; (2S)-Lactyl-2-diphospho-5'-guanosine; (2S)-2-Phospholactate; cis-(Homo)2-aconitate; cis-(Homo)3-aconitate; gamma-Glutamyltyramine; (5-Formylfuran-3-yl)methyl phosphate; [5-(Aminomethyl)furan-3-yl]methyl phosphate; [5-(Aminomethyl)furan-3-yl]methyl diphosphate; (4-{4-[2-(gamma-L-Glutamylamino)ethyl]phenoxymethyl}furan-2-yl)methanamine; 5-Amino-5-(4-hydroxybenzyl)-6-(D-ribitylimino)-5,6-dihydrouracil; Dehydro coenzyme F420-0; Enolpyruvoyl-2-diphospho-5'-guanosine

Name of this pathway: Methane metabolism - Burkholderia mallei 2002734299
KEGG pathway bmab00680
Class: Metabolism > Energy metabolism

Methane is metabolized principally by methanotrophs and methanogens in the global carbon cycle. Methanotrophs consume methane as the only source of carbon, while methanogens produce methane as a metabolic byproduct. Methylotrophs, which are microorganisms that can obtain energy for growth by oxidizing one-carbon compounds, such as methanol and methane, are situated between methanotrophs and methanogens. Methanogens can obtain energy for growth by converting a limited number of substrates to methane under anaerobic conditions. Three types of methanogenic pathways are known: CO2 to methane, methanol to methane, and acetate to methane. Methanogens use 2-mercaptoethanesulfonate (CoM; coenzyme M) as the terminal methyl carrier in methanogenesis and have four enzymes for CoM biosynthesis. Coenzyme B-Coenzyme M heterodisulfide reductase (Hdr), requiring for the final reaction steps of methanogenic pathway, is divided into two types: cytoplasmic HdrABC in most methanogens and membrane-bound HdrED in Methanosarcina species. In methanotrophs and methyltrophs methane is oxidized to form formaldehyde, which is at the diverging point for further oxidation to CO2 for energy source and assimilation for biosynthesis. There are three pathways that convert formaldehyde to C2 or C3 compounds: serine pathway, ribulose monophosphate pathway, and xylulose monophosphate pathway. The first two pathways are found in prokaryotes and the third is found in yeast. As a special case of methylotrophs, various amines can be used as carbon sources in trimethylamine metabolism.

## Modules complete in this genome
- Serine biosynthesis, glycerate-3P => serine (M00020)

## Related pathways
- Glycolysis / Gluconeogenesis; Pentose phosphate pathway; Glycine, serine and threonine metabolism; Lysine biosynthesis; Glyoxylate and dicarboxylate metabolism; Other carbon fixation pathways; Riboflavin metabolism; Folate biosynthesis; Nitrogen metabolism; Sulfur metabolism
